One subsystem of EMBL GEMs Methylobacterium populi BJ001, a genome-scale metabolic model of Methylobacterium populi BJ001: 11 reactions and 10 genes.
The model file names no subsystems; reactions are grouped by the subsystem or pathway that their identifiers have in BiGG, VMH, KEGG or MetaCyc, so a group may be only a fragment of its pathway.

- D-Arabinose 5-phosphate + H2O + Phosphoenolpyruvate => 3-Deoxy-D-manno-octulosonate 8-phosphate + Phosphate in the cytosol. 3-deoxy -D-manno-octulosonic -acid 8-phosphate synthase (EC 2.5.1.55), encoded by kdsA.
- H2O + 3-Deoxy-D-manno-octulosonate 8-phosphate => 3-Deoxy-D-manno-2-octulosonate + Phosphate in the cytosol. 3-deoxy-manno-octulosonate-8-phosphatase (EC 3.1.3.45), no gene assigned.
- CTP + 3-Deoxy-D-manno-2-octulosonate => CMP-3-deoxy-D-manno-octulosonate + Diphosphate in the cytosol. 3-deoxy-manno-octulosonate cytidylyltransferase (EC 2.7.7.38), encoded by MPOP_RS02080.
- CMP-3-deoxy-D-manno-octulosonate + 2,3,2'3'-Tetrakis(beta-hydroxymyristoyl)-D-glucosaminyl-1,6-beta-D-glucosamine 1,4'-bisphosphate => CMP + H+ + KDO-lipid IV(A) in the cytosol. 3-deoxy-D-manno-octulosonic acid transferase (EC 2.4.99.12), encoded by MPOP_RS15680.
- CMP-3-deoxy-D-manno-octulosonate + KDO-lipid IV(A) => CMP + H+ + KDO(2)-lipid IV(A) in the cytosol. 3-deoxy-D-manno-octulosonic acid transferase (EC 2.4.99.13), encoded by MPOP_RS15680.
- (R)-3-Hydroxytetradecanoyl-[acyl-carrier protein] + UDP-N-acetyl-D-glucosamine <=> Acyl carrier protein + UDP-3-O-(3-hydroxytetradecanoyl)-N-acetylglucosamine in the cytosol. UDP-N-acetylglucosamine acyltransferase (EC 2.3.1.129), encoded by lpxA or (MPOP_RS02620 and lpxA).
- H2O + UDP-3-O-(3-hydroxytetradecanoyl)-N-acetylglucosamine => Acetate + UDP-3-O-(3-hydroxytetradecanoyl)-D-glucosamine in the cytosol. UDP-3-O-acetylglucosamine deacetylase (EC 3.5.1.108), encoded by lpxC.
- (R)-3-Hydroxytetradecanoyl-[acyl-carrier protein] + UDP-3-O-(3-hydroxytetradecanoyl)-D-glucosamine => Acyl carrier protein + H+ + UDP-2,3-bis(3-hydroxytetradecanoyl)glucosamine in the cytosol. UDP-3-O-(3-hydroxymyristoyl)glucosamine acyltransferase (EC 2.3.1.191), encoded by lpxD.
- 2,3-Bis(3-hydroxytetradecanoyl)-beta-D-glucosaminyl 1-phosphate + UDP-2,3-bis(3-hydroxytetradecanoyl)glucosamine => H+ + Lipid A Disaccharide + UDP in the cytosol. Lipid A disaccaride synthase (EC 2.4.1.182), encoded by lpxB.
- ATP + Lipid A Disaccharide => ADP + H+ + 2,3,2'3'-Tetrakis(beta-hydroxymyristoyl)-D-glucosaminyl-1,6-beta-D-glucosamine 1,4'-bisphosphate in the cytosol. Tetraacyldisaccharide 4'kinase (EC 2.7.1.130), encoded by lpxK.
- H2O + UDP-2,3-bis(3-hydroxytetradecanoyl)glucosamine => 2 H+ + 2,3-Bis(3-hydroxytetradecanoyl)-beta-D-glucosaminyl 1-phosphate + UMP in the cytosol. UDP-sugar hydrolase (EC 3.6.1.54), encoded by MPOP_RS08735.

Genes: MPOP_RS02080, kdsA, lpxB, MPOP_RS15680, lpxK, lpxD, lpxA, MPOP_RS02620, lpxC, MPOP_RS08735

Subsystem: Lipopolysaccharide Biosynthesis / Recycling